Metabolic pathways - Chitiniphilus purpureus (part 6 of 6)
KEGG pathway chic01100
Organism: Chitiniphilus purpureus (Prokaryotes > Bacteria > Betaproteobacteria > Chitiniphilus)
Derived from the reference map by orthology, which does not show that the pathway is active here.
Only part of this genome's gene assignments is listed here.

## Further reactions
* Thiamin diphosphate <=> Thiamin triphosphate. Thiamin diphosphate + ADP <=> Thiamin triphosphate + AMP (R11319, EC 2.7.4.3). Catalysed by adenylate kinase: adk.
* Inositol 1-phosphate <=> myo-Inositol. Inositol 1-phosphate + H2O <=> myo-Inositol + Orthophosphate (R01185, EC 3.1.3.25). Catalysed by myo-inositol-1(or 4)-monophosphatase: N8I74_01535, N8I74_12450.
* Menaquinone <=> Menaquinol. Menaquinone + H+ + NADH <=> Menaquinol + NAD+ (R02964, EC 1.6.5.2). Catalysed by NAD(P)H dehydrogenase (quinone): wrbA (N8I74_03595).
* 2-Polyprenyl-6-methoxy-1,4-benzoquinone <=> 2-Polyprenyl-3-methyl-6-methoxy-1,4-benzoquinone. 2-Polyprenyl-6-methoxy-1,4-benzoquinone + S-Adenosyl-L-methionine <=> 2-Polyprenyl-3-methyl-6-methoxy-1,4-benzoquinone + S-Adenosyl-L-homocysteine (R08774). Catalysed by demethylmenaquinone methyltransferase / 2-methoxy-6-polyprenyl-1,4-benzoquinol methylase: ubiE.
* 2-Polyprenyl-3-methyl-6-methoxy-1,4-benzoquinone <=> 2-Polyprenyl-3-methyl-5-hydroxy-6-methoxy-1,4-benzoquinone. 2-Polyprenyl-3-methyl-6-methoxy-1,4-benzoquinone + Reduced acceptor + Oxygen <=> 2-Polyprenyl-3-methyl-5-hydroxy-6-methoxy-1,4-benzoquinone + Acceptor + H2O (R08775, EC 1.14.13.-). Catalysed by 3-demethoxyubiquinol 3-hydroxylase: coq7.
* Links Ubiquinol and Ubiquinone. 2 Ubiquinol + Oxygen + 4 H+ <=> 2 Ubiquinone + 2 H2O + 4 H+ (R11325, EC 7.1.1.7). Catalysed by cytochrome bd ubiquinol oxidase subunit I: N8I74_15130.
* UDP-N-acetylmuramoyl-L-alanyl-D-glutamyl-6-carboxy-L-lysyl-D-alanyl-D-alanine <=> Undecaprenyl-diphospho-N-acetylmuramoyl-L-alanyl-D-glutamyl-meso-2,6-diaminopimeloyl-D-alanyl-D-alanine. UDP-N-acetylmuramoyl-L-alanyl-D-glutamyl-6-carboxy-L-lysyl-D-alanyl-D-alanine + di-trans,poly-cis-Undecaprenyl phosphate <=> UMP + Undecaprenyl-diphospho-N-acetylmuramoyl-L-alanyl-D-glutamyl-meso-2,6-diaminopimeloyl-D-alanyl-D-alanine (R05630, EC 2.7.8.13). Catalysed by phospho-N-acetylmuramoyl-pentapeptide-transferase: mraY (N8I74_00805).
* Undecaprenyl-diphospho-N-acetylmuramoyl-L-alanyl-D-glutamyl-meso-2,6-diaminopimeloyl-D-alanyl-D-alanine <=> Undecaprenyl-diphospho-N-acetylmuramoyl-(N-acetylglucosamine)-L-alanyl-D-glutamyl-meso-2,6-diaminopimeloyl-D-alanyl-D-alanine. Undecaprenyl-diphospho-N-acetylmuramoyl-L-alanyl-D-glutamyl-meso-2,6-diaminopimeloyl-D-alanyl-D-alanine + UDP-N-acetyl-alpha-D-glucosamine <=> Undecaprenyl-diphospho-N-acetylmuramoyl-(N-acetylglucosamine)-L-alanyl-D-glutamyl-meso-2,6-diaminopimeloyl-D-alanyl-D-alanine + UDP (R05032, EC 2.4.1.227). Catalysed by UDP-N-acetylglucosamine--N-acetylmuramyl-(pentapeptide) pyrophosphoryl-undecaprenol N-acetylglucosamine transferase: murG (N8I74_00790).
* alpha,alpha'-Trehalose 6-phosphate <=> D-Glucose. H2O + alpha,alpha'-Trehalose 6-phosphate <=> D-Glucose + D-Glucose 6-phosphate (R00837, EC 3.2.1.93). Catalysed by trehalose-6-phosphate hydrolase: treC (N8I74_04375).
* Cellulose <=> Cellodextrin. Cellulose + H2O <=> Cellulose + Cellodextrin (R11307, EC 3.2.1.4). Catalysed by endoglucanase: N8I74_14380.
* Cellodextrin <=> Cellobiose (R11308, EC 3.2.1.4). Catalysed by endoglucanase: N8I74_14380.
* 3-Hydroxyanthranilate <=> Cinnavalininate. 2 3-Hydroxyanthranilate + 4 Oxygen <=> Cinnavalininate + 2 Superoxide + 2 Hydrogen peroxide + 2 H+ (R02670, EC 1.11.1.6). Catalysed by catalase: N8I74_17690.
* Nicotinate D-ribonucleotide <=> Nicotinate. Nicotinate D-ribonucleotide + Diphosphate + ADP + Orthophosphate <=> Nicotinate + 5-Phospho-alpha-D-ribose 1-diphosphate + ATP + H2O + H+ (R01724, EC 6.3.4.21). Catalysed by nicotinate phosphoribosyltransferase: pncB (N8I74_01725).
* Nicotinate D-ribonucleotide <=> Deamino-NAD+. Deamino-NAD+ + H2O <=> AMP + Nicotinate D-ribonucleotide (R03004, EC 3.6.1.22). Catalysed by NAD+ diphosphatase: nudC (N8I74_01015).
* Nicotinate D-ribonucleotide <=> Nicotinate D-ribonucleoside. Nicotinate D-ribonucleotide + H2O <=> Nicotinate D-ribonucleoside + Orthophosphate (R03346, EC 3.1.3.5). Catalysed by 5'-nucleotidase: N8I74_01410; 5'-nucleotidase: N8I74_12645; 5'/3'-nucleotidase: surE.
* dGDP <=> dGTP. dGTP + Pyruvate <=> dGDP + Phosphoenolpyruvate (R01858, EC 2.7.1.40). Catalysed by pyruvate kinase: pyk.
* dGDP <=> dGMP. ATP + dGMP <=> ADP + dGDP (R02090, EC 2.7.4.8). Catalysed by guanylate kinase: gmk.
* dCDP <=> dCMP. ATP + dCMP <=> ADP + dCDP (R01665, EC 2.7.4.25). Catalysed by CMP/dCMP kinase: cmk.
* L-Alanine <=> D-Alanine (R00401, EC 5.1.1.1). Catalysed by alanine racemase: alr (N8I74_16925).
* D-Arginine <=> 5-Guanidino-2-oxopentanoate. D-Arginine + 2-Oxo acid <=> 5-Guanidino-2-oxopentanoate + D-Amino acid (R02924, EC 2.6.1.21). Catalysed by D-alanine transaminase: N8I74_19205.
* Indole <=> L-Tryptophan. L-Serine + Indole <=> L-Tryptophan + H2O (R00674, EC 4.2.1.20). Catalysed by tryptophan synthase alpha chain: trpA; tryptophan synthase beta chain: trpB.
* D-Gluconic acid <=> 6-Phospho-D-gluconate. ATP + D-Gluconic acid <=> ADP + 6-Phospho-D-gluconate (R01737, EC 2.7.1.12). Catalysed by gluconokinase: N8I74_07560.
* O-Phospho-L-serine <=> L-Cysteine. O-Phospho-L-serine + Hydrogen sulfide <=> L-Cysteine + Orthophosphate (R07274, EC 2.5.1.47). Catalysed by cysteine synthase: cysK.
* Thymidine <=> dTMP. dTMP + H2O <=> Thymidine + Orthophosphate (R01569, EC 3.1.3.5). Catalysed by 5'-nucleotidase: N8I74_01410; 5'-nucleotidase: N8I74_12645; 5'/3'-nucleotidase: surE.
* 7,8-Diaminononanoate <=> 8-Amino-7-(carboxyamino)nonanoate. 7,8-Diaminononanoate + CO2 <=> 8-Amino-7-(carboxyamino)nonanoate (R12933, EC 6.3.3.3). Catalysed by dethiobiotin synthetase: bioD.
* 3-Hydroxypimeloyl-CoA <=> 3-Oxopimeloyl-CoA. 3-Hydroxypimeloyl-CoA + NAD+ <=> 3-Oxopimeloyl-CoA + NADH + H+ (R05305, EC 1.1.1.35). Catalysed by 3-hydroxyacyl-CoA dehydrogenase: N8I74_12300.
* 3-Oxopimeloyl-CoA <=> Glutaryl-CoA. 3-Oxopimeloyl-CoA + CoA <=> Glutaryl-CoA + Acetyl-CoA (R05586, EC 2.3.1.16). Catalysed by acetyl-CoA acyltransferase: N8I74_12295.
* 7,8-Dihydrobiopterin <=> Biopterin. 7,8-Dihydrobiopterin + NADP+ <=> Biopterin + NADPH + H+ (R12644, EC 1.5.1.33). Catalysed by pteridine reductase: N8I74_04115.
* Tetrahydrobiopterin <=> Biopterin. Tetrahydrobiopterin + 2 NADP+ <=> Biopterin + 2 NADPH + 2 H+ (R01812, EC 1.5.1.33). Catalysed by pteridine reductase: N8I74_04115.
* 4a-Hydroxytetrahydrobiopterin <=> Dihydrobiopterin. 4a-Hydroxytetrahydrobiopterin <=> Dihydrobiopterin + H2O (R04734, EC 4.2.1.96). Catalysed by 4a-hydroxytetrahydrobiopterin dehydratase: N8I74_11445.
* Tetrahydrobiopterin <=> 7,8-Dihydrobiopterin. Tetrahydrobiopterin + NADP+ <=> 7,8-Dihydrobiopterin + NADPH + H+ (R11765, EC 1.5.1.3, 1.5.1.33). Catalysed by dihydrofolate reductase: N8I74_13770; pteridine reductase: N8I74_04115.
* O-Acetyl-L-serine <=> S-Sulfo-L-cysteine. O-Acetyl-L-serine + Thiosulfate <=> S-Sulfo-L-cysteine + Acetate (R03132, EC 2.5.1.144). Catalysed by S-sulfo-L-cysteine synthase (O-acetyl-L-serine-dependent): cysM (N8I74_14615).
* Reduced FMN <=> FMN. Reduced FMN + NADP+ <=> FMN + NADPH + H+ (R05706, EC 1.5.1.38). Catalysed by FMN reductase: ssuE.
* Reduced FMN <=> Prenylated FMNH2. Dimethylallyl phosphate + Reduced FMN <=> Prenylated FMNH2 + Orthophosphate (R11225, EC 2.5.1.129). Catalysed by flavin prenyltransferase: N8I74_18520.
* Molybdoenzyme molybdenum cofactor <=> Guanylyl molybdenum cofactor. Molybdoenzyme molybdenum cofactor + GTP <=> Guanylyl molybdenum cofactor + Diphosphate (R11581, EC 2.7.7.77). Catalysed by molybdenum cofactor guanylyltransferase: mobA (N8I74_02240).
* 5-Oxoproline <=> L-Glutamate. ATP + 5-Oxoproline + 2 H2O <=> ADP + Orthophosphate + L-Glutamate (R00251, EC 3.5.2.9). Catalysed by 5-oxoprolinase (ATP-hydrolysing) subunit A: pxpA (N8I74_04310); 5-oxoprolinase (ATP-hydrolysing) subunit B: pxpB (N8I74_04300).
* Propanoate <=> Propanoyl-CoA. ATP + Propanoate + CoA <=> AMP + Diphosphate + Propanoyl-CoA (R00925, EC 6.2.1.1). Catalysed by acetyl-CoA synthetase: acs.
* D-Tagatose 6-phosphate <=> D-Tagatose 1,6-bisphosphate. D-Tagatose 6-phosphate + ATP <=> D-Tagatose 1,6-bisphosphate + ADP (R03236, EC 2.7.1.11). Catalysed by ATP-dependent phosphofructokinase / diphosphate-dependent phosphofructokinase: N8I74_04270.
* myo-Inositol 4-phosphate <=> myo-Inositol. myo-Inositol 4-phosphate + H2O <=> myo-Inositol + Orthophosphate (R01186, EC 3.1.3.25). Catalysed by myo-inositol-1(or 4)-monophosphatase: N8I74_01535, N8I74_12450.
* Putrescine <=> 4-Aminobutyraldehyde. Putrescine + 2-Oxoglutarate <=> 4-Aminobutyraldehyde + L-Glutamate (R01155, EC 2.6.1.82). Catalysed by putrescine aminotransferase: N8I74_09110.
* 3,4-Dihydroxymandelaldehyde <=> 3,4-Dihydroxyphenylethyleneglycol. 3,4-Dihydroxyphenylethyleneglycol + NAD+ <=> 3,4-Dihydroxymandelaldehyde + NADH + H+ (R04880, EC 1.1.1.1). Catalysed by acetaldehyde dehydrogenase / alcohol dehydrogenase: adhE.
* L-Glutamate 5-semialdehyde <=> L-Glutamate. L-Glutamate 5-semialdehyde + NAD+ + H2O <=> L-Glutamate + NADH + H+ (R00245, EC 1.2.1.88). Catalysed by RHH-type transcriptional regulator, proline utilization regulon repressor / proline dehydrogenase / delta 1-pyrroline-5-carboxylate dehydrogenase: putA.
* 3'-Phosphoadenylyl sulfate <=> Adenylyl sulfate. 3'-Phosphoadenylyl sulfate + H2O <=> Adenylyl sulfate + Orthophosphate (R00508, EC 3.1.3.7). Catalysed by 3'(2'), 5'-bisphosphate nucleotidase: cysQ (N8I74_10225).
* sn-Glycerol 3-phosphate <=> Glycerone phosphate. sn-Glycerol 3-phosphate + NAD+ <=> Glycerone phosphate + NADH + H+ (R00842, EC 1.1.1.94). Catalysed by glycerol-3-phosphate dehydrogenase (NAD(P)+): N8I74_17105.
* sn-Glycerol 3-phosphate <=> Glycerone phosphate. sn-Glycerol 3-phosphate + NADP+ <=> Glycerone phosphate + NADPH + H+ (R00844, EC 1.1.1.94). Catalysed by glycerol-3-phosphate dehydrogenase (NAD(P)+): N8I74_17105.
* sn-Glycerol 3-phosphate <=> 1-Acyl-sn-glycerol 3-phosphate. Acyl phosphate + sn-Glycerol 3-phosphate <=> 1-Acyl-sn-glycerol 3-phosphate + Orthophosphate (R12241, EC 2.3.1.275). Catalysed by acyl phosphate:glycerol-3-phosphate acyltransferase: plsY (N8I74_12930).
* 1,2-Diacyl-sn-glycerol <=> Phosphatidate. ATP + 1,2-Diacyl-sn-glycerol <=> ADP + Phosphatidate (R02240, EC 2.7.1.107). Catalysed by diacylglycerol kinase (ATP): N8I74_01260.
* CDP-diacylglycerol <=> Phosphatidylglycerophosphate. CDP-diacylglycerol + sn-Glycerol 3-phosphate <=> CMP + Phosphatidylglycerophosphate (R01801, EC 2.7.8.5). Catalysed by CDP-diacylglycerol---glycerol-3-phosphate 3-phosphatidyltransferase: pgsA (N8I74_10315).
* Cardiolipin <=> Phosphatidylglycerol. 2 Phosphatidylglycerol <=> Cardiolipin + Glycerol (R07390, EC 2.7.8.-). Catalysed by cardiolipin synthase A/B: clsB (N8I74_12460).
* D-Glucose 6-phosphate <=> D-Fructose 6-phosphate (R00771, EC 5.3.1.9). Catalysed by glucose-6-phosphate isomerase: pgi.
* D-Ornithine <=> 5-Amino-2-oxopentanoic acid. D-Ornithine + 2-Oxo acid <=> 5-Amino-2-oxopentanoic acid + D-Amino acid (R02459, EC 2.6.1.21). Catalysed by D-alanine transaminase: N8I74_19205.
* Glutathione <=> Cys-Gly. Glutathione + H2O <=> Cys-Gly + L-Glutamate (R00494, EC 3.4.19.13). Catalysed by gamma-glutamyltranspeptidase / glutathione hydrolase: ggt (N8I74_14965).
* Cys-Gly <=> Glycine + L-Cysteine. Cys-Gly + H2O <=> L-Cysteine + Glycine (R00899, EC 3.4.11.2). Catalysed by aminopeptidase N: pepN (N8I74_14845).
* Glutathione <=> (5-L-Glutamyl)-L-amino acid. Glutathione + L-Amino acid <=> Cys-Gly + (5-L-Glutamyl)-L-amino acid (R01262, EC 2.3.2.2). Catalysed by gamma-glutamyltranspeptidase / glutathione hydrolase: ggt.
* R-S-Glutathione <=> R-S-Cysteinylglycine. R-S-Glutathione + H2O <=> R-S-Cysteinylglycine + L-Glutamate (R03916, EC 2.3.2.2). Catalysed by gamma-glutamyltranspeptidase / glutathione hydrolase: ggt.
* R-S-Cysteinylglycine <=> S-Substituted L-cysteine. R-S-Cysteinylglycine + H2O <=> S-Substituted L-cysteine + Glycine (R04951, EC 3.4.11.2). Catalysed by aminopeptidase N: pepN.
* Glutathione disulfide <=> Glutathione. 2 Glutathione + NADP+ <=> Glutathione disulfide + NADPH + H+ (R00115, EC 1.8.1.7). Catalysed by glutathione reductase (NADPH): gorA (N8I74_14080).
* L-Fuculose 1-phosphate <=> Glycerone phosphate. L-Fuculose 1-phosphate <=> Glycerone phosphate + (S)-Lactaldehyde (R02262, EC 4.1.2.17). Catalysed by L-fuculose-phosphate aldolase: N8I74_03050.
* Pyridoxal <=> Pyridoxal phosphate. Pyridoxal phosphate + H2O <=> Pyridoxal + Orthophosphate (R00173, EC 3.1.3.74). Catalysed by sugar-phosphatase / pyridoxal phosphatase: N8I74_07745.
* 4-Hydroxy-2-oxoglutarate <=> Glyoxylate. 4-Hydroxy-2-oxoglutarate <=> Pyruvate + Glyoxylate (R00470, EC 4.1.3.42). Catalysed by 2-dehydro-3-deoxyphosphogluconate aldolase / (4S)-4-hydroxy-2-oxoglutarate aldolase: eda.
* L-Asparagine <=> L-Aspartate. ATP + L-Aspartate + L-Glutamine + H2O <=> AMP + Diphosphate + L-Asparagine + L-Glutamate (R00578, EC 6.3.5.4). Catalysed by asparagine synthase (glutamine-hydrolysing): asnB (N8I74_01955), asnB (N8I74_14275).
* ITP <=> IMP. ITP + H2O <=> IMP + Diphosphate (R00720, EC 3.6.1.66). Catalysed by XTP/dITP diphosphohydrolase: rdgB.
* ITP <=> IDP. ATP + IDP <=> ADP + ITP (R00722, EC 2.7.4.6). Catalysed by nucleoside-diphosphate kinase: ndk.
* Ethanol <=> Acetaldehyde. Ethanol + NAD+ <=> Acetaldehyde + NADH + H+ (R00754, EC 1.1.1.1). Catalysed by acetaldehyde dehydrogenase / alcohol dehydrogenase: adhE.
* Butanal <=> Butanoyl-CoA. Butanal + CoA + NAD+ <=> Butanoyl-CoA + NADH + H+ (R01172, EC 1.2.1.10). Catalysed by acetaldehyde dehydrogenase / alcohol dehydrogenase: adhE.
* Acyl-[acyl-carrier protein] <=> trans-2,3-Dehydroacyl-[acyl-carrier protein]. Acyl-[acyl-carrier protein] + NADP+ <=> trans-2,3-Dehydroacyl-[acyl-carrier protein] + NADPH + H+ (R01404, EC 1.3.1.10). Catalysed by enoyl-[acyl-carrier protein] reductase I: fabI.
* Cob(I)alamin <=> Cobamide coenzyme. ATP + Cob(I)alamin <=> Triphosphate + Cobamide coenzyme (R01492, EC 2.5.1.17). Catalysed by cob(I)alamin adenosyltransferase: cobO.
* Deoxycytidine <=> dCMP. dCMP + H2O <=> Deoxycytidine + Orthophosphate (R01664, EC 3.1.3.5). Catalysed by 5'-nucleotidase: N8I74_01410; 5'-nucleotidase: N8I74_12645; 5'/3'-nucleotidase: surE.
* (R)-S-Lactoylglutathione <=> (R)-Lactate. (R)-S-Lactoylglutathione + H2O <=> Glutathione + (R)-Lactate (R01736, EC 3.1.2.6). Catalysed by hydroxyacylglutathione hydrolase: gloB (N8I74_14225).
* O-Acetyl-L-homoserine <=> L-Homoserine. Acetyl-CoA + L-Homoserine <=> CoA + O-Acetyl-L-homoserine (R01776, EC 2.3.1.31). Catalysed by homoserine O-acetyltransferase/O-succinyltransferase: N8I74_00690.
* D-Glucosamine <=> D-Glucosamine 6-phosphate. ATP + D-Glucosamine <=> ADP + D-Glucosamine 6-phosphate (R01961, EC 2.7.1.8). Catalysed by glucosamine kinase: N8I74_07140.
* Mannitol <=> D-Mannitol 1-phosphate. D-Mannitol 1-phosphate + H2O <=> Mannitol + Orthophosphate (R02167, EC 3.1.3.22). Catalysed by mannitol-1-/sugar-/sorbitol-6-phosphatase: N8I74_10640, N8I74_14620.
* Nicotinamide-beta-riboside <=> Nicotinamide D-ribonucleotide. Nicotinamide D-ribonucleotide + H2O <=> Nicotinamide-beta-riboside + Orthophosphate (R02323, EC 3.1.3.5). Catalysed by 5'-nucleotidase: N8I74_01410; 5'-nucleotidase: N8I74_12645; 5'/3'-nucleotidase: surE.
* Nicotinamide D-ribonucleotide <=> NAD+. NAD+ + H2O <=> AMP + Nicotinamide D-ribonucleotide (R00103, EC 3.6.1.22). Catalysed by NAD+ diphosphatase: nudC.
* Nicotinamide D-ribonucleotide <=> NAD+. ATP + Nicotinamide D-ribonucleotide <=> Diphosphate + NAD+ (R00137, EC 2.7.7.1). Catalysed by bifunctional NMN adenylyltransferase/nudix hydrolase: N8I74_01710.
* Deoxyuridine <=> dUMP. dUMP + H2O <=> Deoxyuridine + Orthophosphate (R02102, EC 3.1.3.5). Catalysed by 5'-nucleotidase: N8I74_01410; 5'-nucleotidase: N8I74_12645; 5'/3'-nucleotidase: surE.
* (R)-S-Lactoylglutathione <=> Methylglyoxal. (R)-S-Lactoylglutathione <=> Glutathione + Methylglyoxal (R02530, EC 4.4.1.5). Catalysed by lactoylglutathione lyase: gloA (N8I74_02330).
* beta-D-Fructose 6-phosphate <=> alpha-D-Glucose 6-phosphate. alpha-D-Glucose 6-phosphate <=> beta-D-Fructose 6-phosphate (R02740, EC 5.3.1.9). Catalysed by glucose-6-phosphate isomerase: pgi.
* 3-Oxoacyl-[acyl-carrier protein] <=> (3R)-3-Hydroxyacyl-[acyl-carrier protein]. (3R)-3-Hydroxyacyl-[acyl-carrier protein] + NADP+ <=> 3-Oxoacyl-[acyl-carrier protein] + NADPH + H+ (R02767, EC 1.1.1.100). Catalysed by 3-oxoacyl-[acyl-carrier protein] reductase: fabG, N8I74_03770.
* (3R)-3-Hydroxyacyl-[acyl-carrier protein] <=> trans-2,3-Dehydroacyl-[acyl-carrier protein]. (3R)-3-Hydroxyacyl-[acyl-carrier protein] <=> trans-2,3-Dehydroacyl-[acyl-carrier protein] + H2O (R10208, EC 4.2.1.59). Catalysed by 3-hydroxyacyl-[acyl-carrier-protein] dehydratase: fabZ.
* UDP-N-acetylmuramoyl-L-alanine <=> UDP-N-acetylmuramoyl-L-alanyl-D-glutamate. ATP + UDP-N-acetylmuramoyl-L-alanine + D-Glutamate <=> ADP + Orthophosphate + UDP-N-acetylmuramoyl-L-alanyl-D-glutamate (R02783, EC 6.3.2.9). Catalysed by UDP-N-acetylmuramoylalanine--D-glutamate ligase: murD (N8I74_00800).
* UDPMurNAc(oyl-L-Ala-D-gamma-Glu-L-Lys-D-Ala-D-Ala) <=> MurAc(oyl-L-Ala-D-gamma-Glu-L-Lys-D-Ala-D-Ala)-diphospho-undecaprenol. UDPMurNAc(oyl-L-Ala-D-gamma-Glu-L-Lys-D-Ala-D-Ala) + di-trans,poly-cis-Undecaprenyl phosphate <=> UMP + MurAc(oyl-L-Ala-D-gamma-Glu-L-Lys-D-Ala-D-Ala)-diphospho-undecaprenol (R05629, EC 2.7.8.13). Catalysed by phospho-N-acetylmuramoyl-pentapeptide-transferase: mraY.
* MurAc(oyl-L-Ala-D-gamma-Glu-L-Lys-D-Ala-D-Ala)-diphospho-undecaprenol <=> Undecaprenyl-diphospho-N-acetylmuramoyl-(N-acetylglucosamine)-L-alanyl-gamma-D-glutamyl-L-lysyl-D-alanyl-D-alanine. MurAc(oyl-L-Ala-D-gamma-Glu-L-Lys-D-Ala-D-Ala)-diphospho-undecaprenol + UDP-N-acetyl-alpha-D-glucosamine <=> Undecaprenyl-diphospho-N-acetylmuramoyl-(N-acetylglucosamine)-L-alanyl-gamma-D-glutamyl-L-lysyl-D-alanyl-D-alanine + UDP (R05662, EC 2.4.1.227). Catalysed by UDP-N-acetylglucosamine--N-acetylmuramyl-(pentapeptide) pyrophosphoryl-undecaprenol N-acetylglucosamine transferase: murG.
* XTP <=> Xanthosine 5'-phosphate. XTP + H2O <=> Xanthosine 5'-phosphate + Diphosphate (R02720, EC 3.6.1.66). Catalysed by XTP/dITP diphosphohydrolase: rdgB.
* UDP-N-acetylmuramoyl-L-alanine <=> UDP-N-acetylmuramate. ATP + UDP-N-acetylmuramate + L-Alanine <=> ADP + Orthophosphate + UDP-N-acetylmuramoyl-L-alanine (R03193, EC 6.3.2.8). Catalysed by UDP-N-acetylmuramate--alanine ligase: murC (N8I74_00785).
* 3'-AMP <=> Adenosine. 3'-AMP + H2O <=> Adenosine + Orthophosphate (R01562, EC 3.1.3.6). Catalysed by 5'/3'-nucleotidase: surE.
* 3'-UMP <=> Uridine. 3'-UMP + H2O <=> Uridine + Orthophosphate (R01877, EC 3.1.3.6). Catalysed by 5'/3'-nucleotidase: surE.
* Carbamate <=> Carbamoyl phosphate. ATP + Carbamate <=> ADP + Carbamoyl phosphate (R01395, EC 6.3.5.5). Catalysed by carbamoyl-phosphate synthase large subunit: carB; carbamoyl-phosphate synthase small subunit: carA.
* Glutaminyl-tRNA <=> L-Glutamine. ATP + L-Glutamine + tRNA(Gln) <=> AMP + Diphosphate + Glutaminyl-tRNA (R03652, EC 6.1.1.18). Catalysed by glutaminyl-tRNA synthetase: N8I74_08580.
* Phylloquinone <=> Phylloquinol. Phylloquinone + NADH + H+ <=> Phylloquinol + NAD+ (R03816, EC 1.6.5.2). Catalysed by NAD(P)H dehydrogenase (quinone): wrbA.
* Glutaminyl-tRNA <=> L-Glutamyl-tRNA(Gln). Glutaminyl-tRNA + L-Glutamate + Orthophosphate + ADP <=> L-Glutamyl-tRNA(Gln) + L-Glutamine + ATP + H2O (R03905, EC 6.3.5.7). Catalysed by aspartyl-tRNA(Asn)/glutamyl-tRNA(Gln) amidotransferase subunit A: gatA (N8I74_17635); aspartyl-tRNA(Asn)/glutamyl-tRNA(Gln) amidotransferase subunit B: gatB (N8I74_17630); aspartyl-tRNA(Asn)/glutamyl-tRNA(Gln) amidotransferase subunit C: gatC (N8I74_17645).
* 3'-CMP <=> Cytidine. 3'-CMP + H2O <=> Cytidine + Orthophosphate (R02370, EC 3.1.3.6). Catalysed by 5'/3'-nucleotidase: surE.
* L-Selenocystathionine <=> Selenohomocysteine. L-Selenocystathionine + H2O <=> Selenohomocysteine + Ammonia + Pyruvate (R04941, EC 4.4.1.13). Catalysed by cysteine-S-conjugate beta-lyase: N8I74_01500.
* Selenohomocysteine <=> L-Selenomethionine. Selenohomocysteine + 5-Methyltetrahydropteroyltri-L-glutamate <=> L-Selenomethionine + Tetrahydropteroyltri-L-glutamate (R09365, EC 2.1.1.13, 2.1.1.14). Catalysed by 5-methyltetrahydrofolate--homocysteine methyltransferase: metH; 5-methyltetrahydropteroyltriglutamate--homocysteine methyltransferase: metE.
* L-Selenomethionine <=> Selenomethionyl-tRNA(Met). ATP + L-Selenomethionine + tRNA(Met) <=> AMP + Diphosphate + Selenomethionyl-tRNA(Met) (R04773, EC 6.1.1.10). Catalysed by methionyl-tRNA synthetase: metG (N8I74_11420).
* Guanosine 3'-phosphate <=> Guanosine. Guanosine 3'-phosphate + H2O <=> Guanosine + Orthophosphate (R02148, EC 3.1.3.6). Catalysed by 5'/3'-nucleotidase: surE.
* trans-3-Chloroallyl aldehyde <=> trans-3-Chloro-2-propene-1-ol. trans-3-Chloro-2-propene-1-ol + NAD+ <=> trans-3-Chloroallyl aldehyde + NADH + H+ (R05233, EC 1.1.1.1). Catalysed by acetaldehyde dehydrogenase / alcohol dehydrogenase: adhE.
* cis-3-Chloroallyl aldehyde <=> cis-3-Chloro-2-propene-1-ol. cis-3-Chloro-2-propene-1-ol + NAD+ <=> cis-3-Chloroallyl aldehyde + NADH + H+ (R05234, EC 1.1.1.1). Catalysed by acetaldehyde dehydrogenase / alcohol dehydrogenase: adhE.
* Chloroacetic acid <=> Glycolate. Chloroacetic acid + H2O <=> Glycolate + Hydrochloric acid (R05287, EC 3.8.1.2). Catalysed by 2-haloacid dehalogenase: N8I74_04230.
* (S)-2-Aminobutanoate <=> 2-Oxobutanoate. (S)-2-Aminobutanoate + 2-Oxoglutarate <=> 2-Oxobutanoate + L-Glutamate (R10991, EC 2.6.1.42). Catalysed by branched-chain amino acid aminotransferase: N8I74_09560, N8I74_12480.
* (S)-2-Aminobutanoate <=> gamma-L-Glutamyl-L-2-aminobutyrate. ATP + L-Glutamate + (S)-2-Aminobutanoate <=> ADP + Orthophosphate + gamma-L-Glutamyl-L-2-aminobutyrate (R10993, EC 6.3.2.2). Catalysed by glutamate---cysteine ligase: gshA.
* gamma-L-Glutamyl-L-2-aminobutyrate <=> Ophthalmate. ATP + gamma-L-Glutamyl-L-2-aminobutyrate + Glycine <=> ADP + Orthophosphate + Ophthalmate (R10994, EC 6.3.2.3). Catalysed by glutathione synthase: gshB.
* Acyl-[acyl-carrier protein] <=> Acyl phosphate. Acyl-[acyl-carrier protein] + Orthophosphate <=> Acyl phosphate + Acyl-carrier protein (R12240, EC 2.3.1.274). Catalysed by phosphate acyltransferase: plsX (N8I74_16635).
* Acyl-[acyl-carrier protein] + Malonyl-[acyl-carrier protein] <=> 3-Oxoacyl-[acyl-carrier protein] + CO2 + Acyl-carrier protein (R02768, EC 2.3.1.179, 2.3.1.41). Catalysed by 3-oxoacyl-[acyl-carrier-protein] synthase I: N8I74_02975; 3-oxoacyl-[acyl-carrier-protein] synthase II: fabF.

## Other genes on the map
* ccoN (N8I74_11680): cytochrome c oxidase cbb3-type subunit I [K00404; EC 7.1.1.9]
* ccoO (N8I74_11675): cytochrome c oxidase cbb3-type subunit II [K00405]
* ccoP (N8I74_11665): cytochrome c oxidase cbb3-type subunit III [K00406]
* petA (N8I74_18435): ubiquinol-cytochrome c reductase iron-sulfur subunit [K00411; EC 7.1.1.8]
* N8I74_07365: fatty acid desaturase [K00507; EC 1.14.19.1]
* N8I74_09800: fatty acid desaturase [K00507; EC 1.14.19.1]
* atpB (N8I74_01825): F-type H+-transporting ATPase subunit a [K02108]
* atpE (N8I74_01830): F-type H+-transporting ATPase subunit c [K02110]
* atpA (N8I74_01845): F-type H+/Na+-transporting ATPase subunit alpha [K02111; EC 7.1.2.2, 7.2.2.1]
* atpD (N8I74_01855): F-type H+/Na+-transporting ATPase subunit beta [K02112; EC 7.1.2.2, 7.2.2.1]
* atpG (N8I74_01850): F-type H+-transporting ATPase subunit gamma [K02115]
* ctaD (N8I74_02705): cytochrome c oxidase subunit I [K02274; EC 7.1.1.9]
* coxB (N8I74_02700): cytochrome c oxidase subunit II [K02275; EC 7.1.1.9]
* nagB (N8I74_11940): glucosamine-6-phosphate deaminase [K02564; EC 3.5.99.6]
* waaC (N8I74_02820): lipopolysaccharide heptosyltransferase I [K02841; EC 2.4.99.23]
* waaF (N8I74_09545): lipopolysaccharide heptosyltransferase II [K02843; EC 2.4.99.24]
* rfaQ (N8I74_00730): lipopolysaccharide heptosyltransferase III [K02849; EC 2.4.99.25]
* mtgA (N8I74_03955): peptidoglycan glycosyltransferase [K03814; EC 2.4.99.28]
* pbpC (N8I74_07700): penicillin-binding protein 1C [K05367; EC 2.4.99.28]
* mrdA (N8I74_17665): penicillin-binding protein 2 [K05515; EC 3.4.16.4]
* dacB (N8I74_15195): serine-type D-Ala-D-Ala carboxypeptidase/endopeptidase (penicillin-binding protein 4) [K07259; EC 3.4.16.4, 3.4.21.-]
* N8I74_01205: D-alanyl-D-alanine carboxypeptidase family protein [K07260; EC 3.4.17.14]
* N8I74_14645: c-type cytochrome [K08738]

## Modules complete in this genome
* Valine/isoleucine biosynthesis, pyruvate => valine / 2-oxobutanoate => isoleucine (M00019)
* Cysteine biosynthesis, serine => cysteine (M00021)
* Shikimate pathway, phosphoenolpyruvate + erythrose-4P => chorismate (M00022)
* Tryptophan biosynthesis, chorismate => tryptophan (M00023)
* Phenylalanine biosynthesis, chorismate => phenylpyruvate => phenylalanine (M00024)
* Tyrosine biosynthesis, chorismate => HPP => tyrosine (M00025)
* Tetrahydrofolate biosynthesis, GTP => THF (M00126)
* Histidine biosynthesis, PRPP => histidine (M00026)
* Ornithine biosynthesis, glutamate => ornithine (M00028)
* De novo purine biosynthesis, PRPP + glutamine => IMP (M00048)
* Adenine ribonucleotide biosynthesis, IMP => ADP,ATP (M00049)
* Guanine ribonucleotide biosynthesis, IMP => GDP,GTP (M00050)
* Cytochrome c oxidase, cbb3-type (M00156)
* beta-Oxidation, acyl-CoA synthesis (M00086)
* CMP-KDO biosynthesis, ribulose-5P => CMP-KDO (M00063)
* ADP-LDmanHep biosynthesis, sedoheptulose-7P => ADP-LDmanHep (M00064)
* NADH:quinone oxidoreductase, prokaryotes (M00144)
* Succinate dehydrogenase, prokaryotes (M00149)
* Citrate cycle, first carbon oxidation, oxaloacetate => 2-oxoglutarate (M00010)
* Citrate cycle, second carbon oxidation, 2-oxoglutarate => oxaloacetate (M00011)
* Glyoxylate cycle (M00012)
* Glycolysis, core module involving three-carbon compounds (M00002)
* PRPP biosynthesis, ribose-5P => PRPP (M00005)
* Pentose phosphate pathway, oxidative phase, glucose-6P => ribulose-5P (M00006)
* Glycolysis (Embden-Meyerhof pathway), glucose => pyruvate (M00001)
* Ubiquinone biosynthesis, prokaryotes, chorismate (+ polyprenyl-PP) => ubiquinol (M00117)
* Glutathione biosynthesis, glutamate => glutathione (M00118)
* Pentose phosphate pathway, non-oxidative phase, fructose-6P => ribose-5P (M00007)
* Entner-Doudoroff pathway, glucose-6P => glyceraldehyde-3P + pyruvate (M00008)
* Citrate cycle (TCA cycle, Krebs cycle) (M00009)
* Proline biosynthesis, glutamate => proline (M00015)
* Lysine biosynthesis, succinyl-DAP pathway, aspartate => lysine (M00016)
* Coenzyme A biosynthesis, pantothenate => CoA (M00120)
* Heme biosynthesis, plants and bacteria, glutamate => heme (M00121)
* Biotin biosynthesis, pimeloyl-ACP/CoA => biotin (M00123)
* Assimilatory sulfate reduction, sulfate => H2S (M00176)
* Cytochrome bc1 complex respiratory unit (M00151)
* Cytochrome c oxidase, prokaryotes (M00155)
* UDP-Glc biosynthesis, Glc => UDP-Glc (M00549)
* Glycine cleavage system (M00621)
* Trehalose biosynthesis, D-glucose-1P => trehalose (M00565)
* Isoleucine biosynthesis, threonine => 2-oxobutanoate => isoleucine (M00570)
* Pimeloyl-ACP biosynthesis, BioC-BioH pathway, malonyl-ACP => pimeloyl-ACP (M00572)
* F-type ATPase, prokaryotes and chloroplasts (M00157)
* Leucine biosynthesis, 2-oxoisovalerate => 2-oxoisocaproate (M00432)
* Fatty acid biosynthesis, elongation (M00083)
* CAM (Crassulacean acid metabolism), dark (M00168)
* Pyruvate oxidation, pyruvate => acetyl-CoA (M00307)
* Phosphatidylethanolamine (PE) biosynthesis, PA => PS => PE (M00093)
* Arginine biosynthesis, ornithine => arginine (M00844)
* Siroheme biosynthesis, glutamyl-tRNA => siroheme (M00846)
* dTDP-L-Rha biosynthesis, Glc-1P => dTDP-L-Rha (M00793)
* Glycogen biosynthesis, glucose-1P => glycogen/starch (M00854)
* Arginine succinyltransferase pathway, arginine => glutamate (M00879)
* Lipoic acid biosynthesis, plants and bacteria, octanoyl-ACP => dihydrolipoyl-E2/H (M00881)
* Molybdenum cofactor biosynthesis, GTP => molybdenum cofactor (M00880)
* Pyrimidine deoxyribonucleotide biosynthesis, UDP => dTTP (M00938)
* Proline degradation, proline => glutamate (M00970)
* UDP-GlcNAc biosynthesis, prokaryotes, Fru-6P => UDP-GlcNAc (M00909)
* Thiamine salvage pathway, HMP/HET => TMP (M00899)
* UDP-MurNAc biosynthesis, Fru-6P => UDP-MurNAc (M00995)
* GDP-L-Fuc biosynthesis, GDP-Man => GDP-L-Fuc (M01016)
* UDP-GalNAcA biosynthesis, UDP-GlcNAc => UDP-GalNAcA (M01036)
* PreQ1 biosynthesis, GTP => 7-Aminomethyl-7-deazaguanine (M00988)
* UDP-GlcA/GalA biosynthesis, UDP-Glc => UDP-GlcA => UDP-GalA (M00999)
* UDP-QuiNAc biosynthesis, UDP-GlcNAc => UDP-QuiNAc (M01009)
* UDP-ManNAcA biosynthesis, UDP-GlcNAc => UDP-ManNAcA (M01014)
* UDP-MurNAc biosynthesis, anhMurNAc => UDP-MurNAc (M00996)
* GDP-Man biosynthesis, Fru-6P => GDP-Man (M01000)

## Related pathways
* Glycolysis / Gluconeogenesis; Citrate cycle (TCA cycle); Pentose phosphate pathway; Pentose and glucuronate interconversions; Fructose and mannose metabolism; Galactose metabolism; Ascorbate and aldarate metabolism; Fatty acid biosynthesis; Fatty acid degradation; Ubiquinone and other terpenoid-quinone biosynthesis; Oxidative phosphorylation; Arginine biosynthesis; Purine metabolism; Pyrimidine metabolism; Alanine, aspartate and glutamate metabolism; Glycine, serine and threonine metabolism; Monobactam biosynthesis; Cysteine and methionine metabolism; Valine, leucine and isoleucine degradation; Valine, leucine and isoleucine biosynthesis; Lysine biosynthesis; Lysine degradation; Arginine and proline metabolism; Carbapenem biosynthesis; Histidine metabolism; Tyrosine metabolism; Phenylalanine metabolism; Chlorocyclohexane and chlorobenzene degradation; Benzoate degradation; Fluorobenzoate degradation; Tryptophan metabolism; Phenylalanine, tyrosine and tryptophan biosynthesis; Novobiocin biosynthesis; beta-Alanine metabolism; Taurine and hypotaurine metabolism; Phosphonate and phosphinate metabolism; Selenocompound metabolism; Cyanoamino acid metabolism; D-Amino acid metabolism; Glutathione metabolism; Starch and sucrose metabolism; Amino sugar and nucleotide sugar metabolism; Streptomycin biosynthesis; Polyketide sugar unit biosynthesis; Acarbose and validamycin biosynthesis; Lipopolysaccharide biosynthesis; O-Antigen nucleotide sugar biosynthesis; Exopolysaccharide biosynthesis; Peptidoglycan biosynthesis; Teichoic acid biosynthesis; Glycerolipid metabolism; Inositol phosphate metabolism; Glycerophospholipid metabolism; alpha-Linolenic acid metabolism; Pyruvate metabolism; Toluene degradation; Chloroalkane and chloroalkene degradation; Naphthalene degradation; Aminobenzoate degradation; Glyoxylate and dicarboxylate metabolism; Nitrotoluene degradation; Propanoate metabolism; Butanoate metabolism; C5-Branched dibasic acid metabolism; One carbon pool by folate; Methane metabolism; Carbon fixation by Calvin cycle; Other carbon fixation pathways; Thiamine metabolism; Riboflavin metabolism; Vitamin B6 metabolism; Nicotinate and nicotinamide metabolism; Pantothenate and CoA biosynthesis; Biotin metabolism; Lipoic acid metabolism; Folate biosynthesis; Porphyrin metabolism; Terpenoid backbone biosynthesis; Carotenoid biosynthesis; Pinene, camphor and geraniol degradation; Nitrogen metabolism; Sulfur metabolism; Biosynthesis of various antibiotics; Biosynthesis of various plant secondary metabolites; Biosynthesis of unsaturated fatty acids
